One subsystem of 428 (emmaatlls/git_repository_emma), a genome-scale metabolic model of an organism or community that the file does not name: 6 reactions and 9 genes.
The model file names no subsystems; reactions are grouped by the subsystem or pathway that their identifiers have in BiGG, VMH, KEGG or MetaCyc, so a group may be only a fragment of its pathway.

1. Glutaminase, EC 1.4.1.13, 1.4.7.1, 3.5.1.2, 3.5.1.38, 4.3.3.6, 6.3.4.2, 6.3.5.2, 6.3.5.4, 6.3.5.5
   L-Glutamine + H2O -> L-Glutamate + Ammonium  (periplasm)
   Genes: IHNGAE_01183 or IHNGAE_03157
   Rhea 15889, 15890; KEGG R00256; MetaNetX MNXR100030

2. Glutamine synthetase, EC 6.3.1.2
   ATP + L-Glutamate + Ammonium -> ADP + L-Glutamine + H+ + Phosphate  (cytosol)
   Genes: IHNGAE_03701
   Rhea 16169, 16170; KEGG R00253; MetaNetX MNXR100024

3. Glutamate synthase  NADH2, EC 1.4.1.14
   2-Oxoglutarate + L-Glutamine + H+ + NADH -> 2 L-Glutamate + NAD+  (cytosol)
   Genes: IHNGAE_01487 and IHNGAE_01488
   Rhea 13753, 13754; KEGG R00093; MetaNetX MNXR100289

4. Glutamate dehydrogenase  NAD, EC 1.4.1.2, 1.4.1.3, 1.4.1.4
   L-Glutamate + H2O + NAD+ <-> 2-Oxoglutarate + H+ + NADH + Ammonium  (cytosol)
   Genes: IHNGAE_00612 or IHNGAE_03911
   Rhea 15133, 15134; KEGG R00243; MetaNetX MNXR100085

5. Glutamate dehydrogenase (NADP), EC 1.4.1.13, 1.4.1.3, 1.4.1.4
   L-Glutamate + H2O + NADP+ <-> 2-Oxoglutarate + H+ + NADPH + Ammonium  (cytosol)
   Genes: IHNGAE_00612 or IHNGAE_03911
   Rhea 11612, 11613; KEGG R00248; MetaNetX MNXR100086

6. Glutamate synthase (NADPH), EC 1.4.1.13
   2-Oxoglutarate + L-Glutamine + H+ + NADPH -> 2 L-Glutamate + NADP+  (cytosol)
   Genes: IHNGAE_03591 or (IHNGAE_01487 and IHNGAE_01488) or (IHNGAE_01487 and IHNGAE_02858)
   Rhea 15501, 15502; KEGG R00114; MetaNetX MNXR100291

Subsystem: Glutamate metabolism